Biosynthesis of nucleotide sugars - Lysinibacillus sp. BS3
KEGG pathway lyi01250
Organism: Lysinibacillus sp. BS3 (Prokaryotes > Bacteria > Bacilli > Lysinibacillus)
Derived from the reference map by orthology, which does not show that the pathway is active here.
Only part of this genome's gene assignments is listed here.
Class: Pathway map

UDP-GlcNAc biosynthesis, prokaryotes, Fru-6P => UDP-GlcNAc (module M00909, complete in this genome):
(1) D-Fructose 6-phosphate => D-Glucosamine 6-phosphate. Reaction R00768.
(2) D-Glucosamine 6-phosphate => alpha-D-Glucosamine 1-phosphate. Reaction R02060.
(3) alpha-D-Glucosamine 1-phosphate => N-Acetyl-alpha-D-glucosamine 1-phosphate. Acetyl-CoA + alpha-D-Glucosamine 1-phosphate <=> CoA + N-Acetyl-alpha-D-glucosamine 1-phosphate (R05332, EC 2.3.1.157). Catalysed by bifunctional UDP-N-acetylglucosamine pyrophosphorylase / glucosamine-1-phosphate N-acetyltransferase: glmU (AAJG31_13105).
(4) N-Acetyl-alpha-D-glucosamine 1-phosphate => UDP-N-acetyl-alpha-D-glucosamine. UTP + N-Acetyl-alpha-D-glucosamine 1-phosphate <=> Diphosphate + UDP-N-acetyl-alpha-D-glucosamine (R00416, EC 2.7.7.23). Catalysed by bifunctional UDP-N-acetylglucosamine pyrophosphorylase / glucosamine-1-phosphate N-acetyltransferase: glmU.

Modules complete in this genome:
UDP-GlcNAc biosynthesis, prokaryotes, Fru-6P => UDP-GlcNAc (M00909)
UDP-MurNAc biosynthesis, Fru-6P => UDP-MurNAc (M00995)
